Folate Metabolism in Corynebacterium jeddahense JCB
Subsystem of EMBL GEMs Corynebacterium jeddahense JCB, a genome-scale metabolic model of Corynebacterium jeddahense JCB. It holds 13 reactions and 10 genes.
The model file names no subsystems; reactions are grouped by the subsystem or pathway that their identifiers have in BiGG, VMH, KEGG or MetaCyc, so a group may be only a fragment of its pathway.

1. Folate reductase (FOLR2), EC 1.5.1.3
   NADPH + Folate => 7,8-Dihydrofolate + NADP+  (cytosol)
   Genes: WP_042409958.1

2. Formate-tetrahydrofolate ligase (FTHFLi), EC 6.3.4.3
   ATP + Formate + 5,6,7,8-Tetrahydrofolate => 10-Formyltetrahydrofolate + ADP + Phosphate  (cytosol)
   Genes: WP_042405734.1

3. Methenyltetrahydrofolate cyclohydrolase (MTHFC), EC 3.5.4.9
   H2O + 5,10-Methenyltetrahydrofolate <=> 10-Formyltetrahydrofolate + H+  (cytosol)
   Genes: WP_042405734.1 or WP_042407164.1

4. Glycolaldehyde dehydrogenase (GCALDD), EC 1.2.1.21
   Glycolaldehyde + H2O + NAD+ => Glycolate + 2 H+ + NADH  (cytosol)

5. Glycine Cleavage System (GLYCL), EC 2.1.2.10
   Glycine + NAD+ + 5,6,7,8-Tetrahydrofolate => CO2 + 5,10-Methylenetetrahydrofolate + NADH + Ammonium  (cytosol)
   Genes: WP_042405602.1

6. Methylenetetrahydrofolate dehydrogenase (NADP) (MTHFD), EC 1.5.1.5
   5,10-Methylenetetrahydrofolate + NADP+ <=> 5,10-Methenyltetrahydrofolate + NADPH  (cytosol)
   Genes: WP_042407164.1

7. Tetrahydrofolate aminomethyltransferase (THFAT), EC 2.1.2.10
   H2O + 5,10-Methenyltetrahydrofolate => 5-Formyltetrahydrofolate + H+  (cytosol)

8. Aminomethyltransferase (FOMETRi), EC 2.1.2.10
   5-Formyltetrahydrofolate + H+ => H2O + 5,10-Methenyltetrahydrofolate  (cytosol)
   Genes: WP_042405604.1

9. 5 formethyltetrahydrofolate cyclo ligase (FTHFCL), EC 6.3.3.2
   5-Formyltetrahydrofolate + ATP => ADP + 5,10-Methenyltetrahydrofolate + Phosphate  (cytosol)
   Genes: WP_081764618.1

10. Methylenetetrahydrofolate dehydrogenase  NAD (MTHFD2i), EC 1.5.1.15
   5,10-Methylenetetrahydrofolate + NAD+ => 5,10-Methenyltetrahydrofolate + NADH  (cytosol)
   Genes: WP_042407164.1

11. 5 10 methylenetetrahydrofolatereductase  NADPH (MTHFR3), EC 1.5.1.20
   2 H+ + 5,10-Methylenetetrahydrofolate + NADPH => 5-Methyltetrahydrofolate + NADP+  (cytosol)
   Genes: WP_042408480.1

12. 2-amino-4-hydroxy-6-hydroxymethyldihydropteridine diphosphokinase (HPPK)
   ATP + 2 Amino 4 hydroxy 6 hydroxymethyl 7 8 dihydropteridine => AMP + H+ + 2 Amino 4 hydroxy 6 hydroxymethyl 7 8 dihydropteridine diphosphate  (cytosol)
   Genes: WP_042407444.1

13. Dihydropteroate synthase (FOLD3), EC 2.5.1.15
   4-Aminobenzoate + 2 Amino 4 hydroxy 6 hydroxymethyl 7 8 dihydropteridine diphosphate => Dihydropteroate + Diphosphate  (cytosol)
   Genes: WP_042406169.1 or WP_042407440.1

Genes: WP_042406169.1, WP_042407440.1, WP_042409958.1, WP_042405604.1, WP_081764618.1, WP_042405734.1, WP_042405602.1, WP_042407444.1, WP_042407164.1, WP_042408480.1